One subsystem of AGORA2 Escherichia coli KTE213, a genome-scale metabolic model of Escherichia coli KTE213, version 2.01: 3 reactions and 2 genes.

1. 6, 7-Dihydropteridine Reductase, EC 1.5.1.34
   6,7-dihydrobiopterin + H+ + NADH -> NAD+ + 5,6,7,8-tetrahydrobiopterin  (cytosol)
   Genes: A171_RS23235

2. GTP Cyclohydrolase I, EC 3.5.4.16
   GTP + H2O -> 7,8-dihydroneopterin 3-triphosphate(4-) + Formate + H+  (cytosol)
   Genes: 1181759.3.1798_1.peg

3. NADPH:6, 7-Dihydropteridine Oxidoreductase Ec:1.5.1.34
   6,7-dihydrobiopterin + H+ + NADPH -> NADP+ + 5,6,7,8-tetrahydrobiopterin  (cytosol)
   Genes: A171_RS23235

Subsystem: Tetrahydrobiopterin metabolism